A KEGG organism pathway
Organism: Leptogranulimonas caecicola (Prokaryotes > Bacteria > Actinomycetota > Leptogranulimonas)
Derived from the reference map by orthology, which does not show that the pathway is active here.

Reaction sequence 1 (genes listed for only part of it)
Step 1: IMP => Xanthosine 5'-phosphate. IMP + NAD+ + H2O <=> Xanthosine 5'-phosphate + NADH + H+ (R01130, EC 1.1.1.205). Catalysed by IMP dehydrogenase: ATTO_07590.
Step 2: Xanthosine 5'-phosphate => GMP. ATP + Xanthosine 5'-phosphate + Ammonia <=> AMP + Diphosphate + GMP (R01230, EC 6.3.5.2). Catalysed by GMP synthase (glutamine-hydrolysing): ATTO_03440. Alternatively: ATP + Xanthosine 5'-phosphate + L-Glutamine + H2O <=> AMP + Diphosphate + GMP + L-Glutamate (R01231, EC 6.3.5.2). Catalysed by GMP synthase (glutamine-hydrolysing): ATTO_03440.
Step 3: GMP <=> GDP. ATP + GMP <=> ADP + GDP (R00332, EC 2.7.4.8). Catalysed by guanylate kinase: gmk (ATTO_07870).
Step 4: GDP <=> GTP. Reaction R00330. No gene is listed for this step.

Reaction sequence 2 (genes listed for only part of it)
Step 1: IMP => N6-(1,2-Dicarboxyethyl)-AMP. GTP + IMP + L-Aspartate <=> GDP + Orthophosphate + N6-(1,2-Dicarboxyethyl)-AMP (R01135, EC 6.3.4.4). Catalysed by adenylosuccinate synthase: purA (ATTO_00230).
Step 2: N6-(1,2-Dicarboxyethyl)-AMP => AMP. N6-(1,2-Dicarboxyethyl)-AMP <=> Fumarate + AMP (R01083, EC 4.3.2.2). Catalysed by adenylosuccinate lyase: ATTO_16960.
Step 3: AMP <=> ADP. ATP + AMP <=> 2 ADP (R00127, EC 2.7.4.3). Catalysed by adenylate kinase: adk (ATTO_04980).
Step 4: ADP <=> ATP. Reaction R00331. No gene is listed for this step.

Reaction sequence 3 (genes listed for only part of it)
Step 1: UMP <=> UDP. ATP + UMP <=> ADP + UDP (R00158, EC 2.7.4.22). Catalysed by uridylate kinase: pyrH (ATTO_09930).
Step 2: UDP <=> UTP. Reaction R00156. No gene is listed for this step.
Step 3: UTP => CTP. ATP + UTP + Ammonia <=> ADP + Orthophosphate + CTP (R00571, EC 6.3.4.2). Catalysed by CTP synthase: pyrG (ATTO_11110). Alternatively: ATP + UTP + L-Glutamine + H2O <=> ADP + Orthophosphate + CTP + L-Glutamate (R00573, EC 6.3.4.2). Catalysed by CTP synthase: pyrG.
Step 4: CTP <=> CDP. Reaction R00570. No gene is listed for this step.

Reaction sequence 4 (genes listed for only part of it)
Step 1: UDP <=> dUDP. Reaction R02018. No gene is listed for this step.
Step 2: dUDP <=> dUTP. Reaction R02331. No gene is listed for this step.
Step 3: dUTP => dUMP. dUTP + H2O <=> dUMP + Diphosphate (R02100, EC 3.6.1.23). Catalysed by dUTP diphosphatase: dut (ATTO_09330).
Step 4: dUMP => dTMP. dUMP + 5,10-Methylenetetrahydrofolate <=> Dihydrofolate + dTMP (R02101, EC 2.1.1.45). Catalysed by thymidylate synthase: thyA (ATTO_11460).
Step 5: dTMP => dTDP. ATP + dTMP <=> ADP + dTDP (R02094, EC 2.7.4.9). Catalysed by dTMP kinase: tmk (ATTO_16000).
Step 6: dTDP <=> dTTP. Reaction R02093. No gene is listed for this step.

Further reactions
  Adenine <=> AMP. AMP + Diphosphate <=> Adenine + 5-Phospho-alpha-D-ribose 1-diphosphate (R00190, EC 2.4.2.7). Catalysed by adenine phosphoribosyltransferase: apt (ATTO_08010).
  Adenine => Hypoxanthine. Adenine + H2O <=> Hypoxanthine + Ammonia (R01244, EC 3.5.4.2). Catalysed by adenine deaminase: adeC (ATTO_02840).
  Hypoxanthine => IMP. IMP + Diphosphate <=> Hypoxanthine + 5-Phospho-alpha-D-ribose 1-diphosphate (R01132, EC 2.4.2.8). Catalysed by hypoxanthine phosphoribosyltransferase: ATTO_01600.
  Guanine => GMP. GMP + Diphosphate <=> Guanine + 5-Phospho-alpha-D-ribose 1-diphosphate (R01229, EC 2.4.2.22, 2.4.2.8). Catalysed by hypoxanthine phosphoribosyltransferase: ATTO_01600; xanthine phosphoribosyltransferase: xpt (ATTO_05180).
  dGMP <=> dGDP. ATP + dGMP <=> ADP + dGDP (R02090, EC 2.7.4.8). Catalysed by guanylate kinase: gmk.
  Uracil => UMP. UMP + Diphosphate <=> Uracil + 5-Phospho-alpha-D-ribose 1-diphosphate (R00966, EC 2.4.2.9). Catalysed by uracil phosphoribosyltransferase: ATTO_01920; pyrimidine operon attenuation protein / uracil phosphoribosyltransferase: pyrR (ATTO_07790).
  dUMP => dUDP. ATP + dUMP <=> ADP + dUDP (R02098, EC 2.7.4.9). Catalysed by dTMP kinase: tmk.
  dCTP => dUTP. dCTP + H2O <=> dUTP + Ammonia (R02325, EC 3.5.4.13). Catalysed by dCTP deaminase: dcd (ATTO_06460).
  dTTP => dTMP. dTTP + H2O <=> dTMP + Diphosphate (R11323, EC 3.6.1.-). Catalysed by nucleoside triphosphate pyrophosphatase: ATTO_10580.
  Xanthine => Xanthosine 5'-phosphate. Xanthosine 5'-phosphate + Diphosphate <=> Xanthine + 5-Phospho-alpha-D-ribose 1-diphosphate (R02142, EC 2.4.2.22, 2.4.2.8). Catalysed by hypoxanthine phosphoribosyltransferase: ATTO_01600; xanthine phosphoribosyltransferase: xpt.
  ATP => dATP. ATP + Formate <=> dATP + CO2 + H2O (R11634, EC 1.1.98.6). Catalysed by ribonucleoside-triphosphate reductase (formate): nrdD (ATTO_10470).
  GTP => dGTP. GTP + Formate <=> dGTP + CO2 + H2O (R11633, EC 1.1.98.6). Catalysed by ribonucleoside-triphosphate reductase (formate): nrdD.
  UTP => UMP. UTP + H2O <=> UMP + Diphosphate (R00662, EC 3.6.1.-). Catalysed by nucleoside triphosphate pyrophosphatase: ATTO_10580.
  UTP => dUTP. UTP + Formate <=> dUTP + CO2 + H2O (R11635, EC 1.1.98.6). Catalysed by ribonucleoside-triphosphate reductase (formate): nrdD.
  CTP => CMP. CTP + H2O <=> CMP + Diphosphate (R00515, EC 3.6.1.-). Catalysed by nucleoside triphosphate pyrophosphatase: ATTO_10580.
  CTP => dCTP. CTP + Formate <=> dCTP + CO2 + H2O (R11636, EC 1.1.98.6). Catalysed by ribonucleoside-triphosphate reductase (formate): nrdD.
  XTP => Xanthosine 5'-phosphate. XTP + H2O <=> Xanthosine 5'-phosphate + Diphosphate (R02720, EC 3.6.1.66). Catalysed by XTP/dITP diphosphohydrolase: ATTO_04380.
  dITP => 2'-Deoxyinosine 5'-phosphate. dITP + H2O <=> 2'-Deoxyinosine 5'-phosphate + Diphosphate (R03531, EC 3.6.1.66). Catalysed by XTP/dITP diphosphohydrolase: ATTO_04380.
  dAMP <=> dADP. ATP + dAMP <=> ADP + dADP (R01547, EC 2.7.4.3). Catalysed by adenylate kinase: adk.

The pathway described above: Nucleotide metabolism - Leptogranulimonas caecicola
KEGG pathway lcal01232
Class: Pathway map
